Efferocytosis - Burkholderia thailandensis MSMB59
KEGG pathway btv04148
Organism: Burkholderia thailandensis MSMB59 (Prokaryotes > Bacteria > Betaproteobacteria > Burkholderia)
Derived from the reference map by orthology, which does not show that the pathway is active here.
Only part of this genome's gene assignments is listed here.
Class: Cellular Processes > Transport and catabolism

[Genes]
petA (BTHA_767): ubiquinol-cytochrome c reductase iron-sulfur subunit [K00411; EC 7.1.1.8]
